# 1-Acyl-sn-glycero-3-phosphoglycerol (N-C12:0) metabolism (SMP0711455)

Organism: Methanococcus vannielii SB
Category: Metabolite Pathway / Metabolic
Propagated by homology from SMP0653493

## Description
The metabolism of 1-Acyl-sn-glycero-3-phosphoethanolamine compounds represents a tightly coordinated sequence of biosynthetic and degradative processes that connect lipid metabolism with central carbon pathways such as glycolysis. The pathway typically begins with the formation of glycerol 3-phosphate, generated through the NADPH-dependent reduction of dihydroxyacetone phosphate (DHAP) by glycerol-3-phosphate dehydrogenase, linking the lipid pathway to glycolytic intermediates. This glycerol 3-phosphate then serves as a foundational scaffold for phospholipid biosynthesis. In the first acylation step, glycerol-3-phosphate acyltransferase transfers an acyl group from a corresponding acyl-CoA (such as lauroyl-, myristoyl-, or palmitoyl-CoA) to the sn-1 position, producing a lysophosphatidic acid (LysoPA) species. A second acyl chain, typically unsaturated, is added at the sn-2 position by 1-acylglycerol-3-phosphate O-acyltransferase, forming a fully acylated phosphatidic acid (PA). This PA is then activated by CDP-diglyceride synthetase using cytidine triphosphate (CTP) to yield CDP-diacylglycerol (CDP-DG), a key intermediate in the biosynthesis of phospholipids. Through the action of phosphatidylserine synthase, L-serine is incorporated to form phosphatidylserine (PS), which is subsequently decarboxylated by phosphatidylserine decarboxylase to produce phosphatidylethanolamine (PE). This PE can then undergo N-acylation of its ethanolamine headgroup, catalyzed by phospholipase A1, which transfers an additional acyl group (often saturated) from an acyl-CoA to form 1-Acyl-sn-glycero-3-phosphoethanolamine (N-acyl-PE). At this point, the N-acyl-PE molecule may function as a membrane-associated signaling or structural lipid. However, it can also be routed back into central metabolism. Glycerophosphoryl diester phosphodiesterase hydrolyzes the compound to yield 1-acyl-sn-glycerol 3-phosphate, ethanolamine, and a proton. The liberated ethanolamine is further catabolized by ethanolamine ammonia-lyase, which converts it into acetaldehyde and ammonia. Acetaldehyde is then oxidized by acetaldehyde dehydrogenase in the presence of NAD⁺ and Coenzyme A to form acetyl-CoA, a core metabolic intermediate that feeds directly into the TCA cycle or glycolysis via the acetyl-CoA.